Transport, ER to ER membrane in Yarrowia lipolytica CLIB122
Subsystem of blankName (SysBioChalmers/Yarrowia_Multifactor), a genome-scale metabolic model of Yarrowia lipolytica CLIB122. It holds 7 reactions.

reaction | equation | compartment | EC | gene rule | PMID
phosphate transport, ER-ER membrane | phosphate [endoplasmic reticulum] => phosphate [endoplasmic reticulum membrane] | several | - | - | -
lignoceric acid transport, ER membrane-ER | lignoceric acid [endoplasmic reticulum membrane] => lignoceric acid [endoplasmic reticulum] | several | - | - | -
lignoceric acid transport, ER membrane-ER (reversible) | lignoceric acid [endoplasmic reticulum] => lignoceric acid [endoplasmic reticulum membrane] | several | - | - | -
cerotic acid transport, ER membrane-ER | cerotic acid [endoplasmic reticulum membrane] => cerotic acid [endoplasmic reticulum] | several | - | - | -
cerotic acid transport, ER membrane-ER (reversible) | cerotic acid [endoplasmic reticulum] => cerotic acid [endoplasmic reticulum membrane] | several | - | - | -
ergosterol transport, ER-ER membrane | ergosterol [endoplasmic reticulum] => ergosterol [endoplasmic reticulum membrane] | several | - | - | -
ergosterol transport, ER-ER membrane (reversible) | ergosterol [endoplasmic reticulum membrane] => ergosterol [endoplasmic reticulum] | several | - | - | -